AGORA2 Enterococcus faecium VAN 222: Lysine metabolism
Organism: Enterococcus faecium VAN 222
7 reactions and 6 genes.

reaction | equation | compartment | EC | gene rule | PMID
4HTHDS: 4-hydroxy-tetrahydrodipicolinate synthase | L-Aspartate 4-semialdehyde + Pyruvate <=> 4-hydroxy-tetrahydrodipicolinate + H2O + H+ | cytosol | - | 1157467.3.517.peg | -
4HTHDR: 4-hydroxy-tetrahydrodipicolinate reductase | 4-hydroxy-tetrahydrodipicolinate + H+ + NADH <=> H2O + NAD+ + 2,3,4,5-Tetrahydrodipicolinate | cytosol | - | 1157467.3.518.peg | -
26DAPLLATi: L,L-diaminopimelate aminotransferase (irreversible) | L-glutamate + H2O + H+ + 2,3,4,5-Tetrahydrodipicolinate => LL-2,6-Diaminoheptanedioate + 2-Oxoglutarate | cytosol | - | 1157467.3.519.peg | -
DAPE: diaminopimelate epimerase | LL-2,6-Diaminoheptanedioate <=> meso-2,6-Diaminoheptanedioate | cytosol | 5.1.1.7 | SKS_RS06095 | -
ACEDIPIT: Acetyl-L,L-diaminopimelate aminotransferase | 2-Oxoglutarate + N6-Acetyl-LL-2,6-diaminoheptanedioate <=> N Acetyl L 2 amino 6 oxopimelate + L-glutamate | cytosol | 2.6.1.- | 1157467.3.522.peg | -
DAPDAi: N-acetyl-L,L-diaminopimelate deacetylase irreversible | H2O + N6-Acetyl-LL-2,6-diaminoheptanedioate => LL-2,6-Diaminoheptanedioate + Acetate | cytosol | - | 1157467.3.516_17.peg | -
LYSDC: lysine decarboxylase | H+ + L-lysine => 1,5-Diaminopentane + CO2 | cytosol | 4.1.1.18 | - | -